One subsystem of AGORA2 Enterococcus faecium UAA430, a genome-scale metabolic model of Enterococcus faecium UAA430, version 2.01: 4 reactions and 5 genes.

1. Alanyl Aminopeptidase (Cys-Gly), EC 3.4.11.1, 3.4.11.2, 3.4.11.23, 3.4.13.-, 3.4.13.18
   L-cysteinylglycine + H2O -> L-cysteine + Glycine  (cytosol)
   Genes: UIW_RS07385 or UIW_RS07145 or UIW_RS14810

2. Gamma-Glutamylcysteine Synthetase, EC 6.3.2.2
   ATP + L-cysteine + L-glutamate -> ADP + gamma-L-Glutamyl-L-cysteine + H+ + phosphate  (cytosol)
   Genes: UIW_RS03805

3. Glutathione Synthetase, EC 6.3.2.3
   ATP + gamma-L-Glutamyl-L-cysteine + Glycine -> ADP + Reduced glutathione + H+ + phosphate  (cytosol)
   Genes: UIW_RS03805

4. glutathione disulfide reductase, EC 1.8.1.7
   2 Reduced glutathione + NADP+ <-> Oxidized glutathione + H+ + NADPH  (cytosol)
   Genes: UIW_RS05490

Genes: UIW_RS07385, UIW_RS07145, UIW_RS14810, UIW_RS03805, UIW_RS05490

Subsystem: Glutathione metabolism